# Cardiolipin Biosynthesis CL(14:0/14:1(9Z)/18:1(9Z)/20:0) (SMP0007770, PW008628)

Organism: Saccharomyces cerevisiae
Category: Metabolite Pathway / Metabolic

## Description
The biosynthesis of cardiolipin (CL) begins in the endoplasmic reticulum. Glycerone phosphate interacts with an NADPH resulting in the release of NADP and glycerol 3-phosphate. Glycerol 3-phosphate reacts with glycerol-3-phosphate O-acyltransferase resulting in the release of 1-acyl-sn-glycerol 3-phosphate (lysophosphatidic acid or LysoPA). The resulting compound reacts with an acyl-CoA via lysophosphatidate acyltransferase, resulting in the release of a phosphatidic acid (PA or 1,2-diacyl-sn-glycerol 3-phosphate). Phosphatidic acid is transported to the mitochondrial outer membrane. Once in, it gets transported into the mitochondrial inner membrane. The phosphatidic acid reacts with cytidine triphosphate through a phosphatidate cytidyltransferase resulting in the release of a CDP-diacylglycerol (CDP-DG). The resulting compound reacts with a glycerol 3-phosphate through a CDP-diacylglycerol-glycerol-3-phosphate 3-phosphatidyltransferase resulting in the release of cytidine monophosphate and phosphatidylglycerophosphate (PGP). PGP reacts with phosphatidylglycerophosphatase GEP4 resulting in the release of phosphatidylglycerol (PG). PG reacts with a CDP-DG through a cardiolipin synthase resulting in the release of CL and cytidine monophosphate. Cardiolipin remodelling begins with the removal of an acyl chain to form 1-monolysocardiolipin (1-MLCL) via the lipase Cld1p. This is followed by the enzyme Taz1p transferring an acyl chain from a phospholipid (e.g. phosphatidylcholine) to reform cardiolipin.

## Steps
1. Hydrogen Ion + Glycerone phosphate + NADPH => NADP + Glycerol 3-phosphate
2. (2E)-Hexadecenoyl-CoA + Glycerol 3-phosphate => Coenzyme A + 1-palmitoylglycerol 3-phosphate; enzyme: Glycerol-3-phosphate O-acyltransferase (GPT2, SCT1)
3. Palmityl-CoA + 1-palmitoylglycerol 3-phosphate => Coenzyme A + PA(14:0/14:1(9Z)); enzyme: oleoyl-CoA: lysophosphatidate acyltransferase (LOA1, ALE1, TGL4, SLC1, TGL5)
4. Transport: PA(14:0/14:1(9Z)) [Mitochondrial Outer Membrane] => PA(14:0/14:1(9Z)) [Inner Membrane]; transporter: Ups1/Mdm35p heterodimer (UPS1, MDM35)
5. Transport: PA(14:0/14:1(9Z)) [Endoplasmic Reticulum] => PA(14:0/14:1(9Z)) [Mitochondrial Outer Membrane]; transporter: ERMES COMPLEX (MMM1, MDM12, MDM10, MDM34)
6. PA(14:0/14:1(9Z)) + Cytidine triphosphate + Hydrogen Ion => CDP-DG(14:0/14:1(9Z)) + Pyrophosphate; enzyme: Phosphatidate cytidylyltransferase (CDS1, TAM41); EC 2.7.7.41
7. CDP-DG(14:0/14:1(9Z)) + Glycerol 3-phosphate => Cytidine monophosphate + PGP(16:0/16:0) + Hydrogen Ion; enzyme: CDP-diacylglycerol--glycerol-3-phosphate 3-phosphatidyltransferase (PGS1); EC 2.7.8.5
8. Water + PGP(16:0/16:0) => PG(16:0/16:0) + Phosphate; enzyme: Phosphatidylglycerophosphatase GEP4, mitochondrial (GEP4); EC 3.1.3.27
9. PG(16:0/16:0) + CDP-DG(18:1(9Z)/20:0) => Cytidine monophosphate + CL(14:0/14:1(9Z)/18:1(9Z)/20:0) + Hydrogen Ion; enzyme: Cardiolipin synthase (CMP-forming) (CRD1); EC 2.7.8.41
10. CL(14:0/14:1(9Z)/18:1(9Z)/20:0) => CL(14:0/14:1(9Z)/18:1(9Z)/20:0) (the change is not specified)
11. CL(14:0/14:1(9Z)/18:1(9Z)/20:0) => 1-MLCL(0:0/14:0/14:1(9Z)/18:1(9Z)); enzyme: lipase Cldp1 (CENPK1137D_3078)
12. 1-MLCL(0:0/14:0/14:1(9Z)/18:1(9Z)) => 2-MLCL(14:0/14:1(9Z)/18:1(9Z)/0:0)
13. 2-MLCL(14:0/14:1(9Z)/18:1(9Z)/0:0) => 2-MLCL(14:0/14:1(9Z)/18:1(9Z)/0:0) (the change is not specified)
14. 2-MLCL(14:0/14:1(9Z)/18:1(9Z)/0:0) => CL(14:0/14:1(9Z)/18:1(9Z)/20:0); enzyme: transacylase Taz1p (CENPK1137D_1833)

## Proteins
Glycerol-3-phosphate O-acyltransferase 2 (GPT2, P36148); Glycerol-3-phosphate O-acyltransferase 1 (SCT1, P32784); acyl-CoA:lyso-phospholipid acyltransferase (ALE1, Q08548); Probable 1-acyl-sn-glycerol-3-phosphate acyltransferase (SLC1, P33333); Lipase 4 (TGL4, P36165); Lysophosphatidic acid:oleoyl-CoA acyltransferase 1 (LOA1, Q06508); Lipase 5 (TGL5, Q12043); CDP-diacylglycerol--glycerol-3-phosphate 3-phosphatidyltransferase (PGS1, P25578); Phosphatidate cytidylyltransferase, mitochondrial (TAM41, P53230); Phosphatidylglycerophosphatase GEP4, mitochondrial (GEP4, P38812); Protein UPS1, mitochondrial (UPS1, Q05776); Mitochondrial distribution and morphology protein 34 (MDM34, P53083); Phosphatidate cytidylyltransferase (CDS1, P38221); Mitochondrial distribution and morphology protein 35 (MDM35, O60200); Maintenance of mitochondrial morphology protein 1 (MMM1, P41800); Mitochondrial distribution and morphology protein 10 (MDM10, P18409); Mitochondrial distribution and morphology protein 12 (MDM12, Q92328); Cardiolipin synthase (CMP-forming) (CRD1, Q07560); lipase Cldp1 (CENPK1137D_3078, N1P9W4); transacylase Taz1p (CENPK1137D_1833, N1NWI7)

## Metabolites
(2E)-Hexadecenoyl-CoA; 1-MLCL(0:0/14:0/14:1(9Z)/18:1(9Z)); 1-palmitoylglycerol 3-phosphate; 2-MLCL(14:0/14:1(9Z)/18:1(9Z)/0:0); CDP-DG(14:0/14:1(9Z)); CDP-DG(18:1(9Z)/20:0); CL(14:0/14:1(9Z)/18:1(9Z)/20:0); Coenzyme A; Cytidine monophosphate; Cytidine triphosphate; Glycerol 3-phosphate; Glycerone phosphate; Hydrogen Ion; NADP; NADPH; PA(14:0/14:1(9Z)); PG(16:0/16:0); PGP(16:0/16:0); Palmityl-CoA; Phosphate; Pyrophosphate; Water

## References
PMID 8196651, PMID 7961476, PMID 15210723, PMID 7476212, PMID 8789261, PMID 9169874, PMID 11544256, PMID 8196765, PMID 24374639, PMID 7608137, PMID 1332308, PMID 8972579, PMID 8203164